bin1 (pavan-kumar-s/community_modelling): stellatic acid biosynthesis
Organism: an organism or community that the file does not name
3 reactions and 2 genes.

1. Dimethylallyl-diphosphate:isopentenyl-diphosphate (rxn01213_c0), EC 2.5.1.1
   Isopentenyldiphosphate + DMAPP ⇌ PPi + H+ + Geranyldiphosphate  (cytosol)
   Genes: NODE_3_153291_152407
   KEGG R01658; MetaNetX MNXR97512

2. Geranyl-diphosphate:isopentenyl-diphosphate geranyltrans-transferase (rxn01466_c0), EC 2.5.1.10
   Isopentenyldiphosphate + Geranyldiphosphate → PPi + H+ + Farnesyldiphosphate  (cytosol)
   Genes: NODE_3_153297_152458
   KEGG R02003; MetaNetX MNXR99634

3. trans,trans-Farnesyl-diphosphate:isopentenyl-diphosphate farnesyltranstransferase (rxn01486_c0), EC 2.5.1.29
   Isopentenyldiphosphate + Farnesyldiphosphate → PPi + H+ + Geranylgeranyl diphosphate  (cytosol)
   Genes: NODE_3_153291_152407
   KEGG R02061; MetaNetX MNXR99650

Genes: NODE_3_153291_152407, NODE_3_153297_152458